Pathway: Butanoate metabolism - Pseudomonas fluorescens Pf0-1
KEGG pathway pfo00650
Organism: Pseudomonas fluorescens Pf0-1 (Prokaryotes > Bacteria > other Gammaproteobacteria > Pseudomonas)
Genes are placed on KEGG's reference pathway by orthology. The organism may not use every step.
Class: Metabolism > Carbohydrate metabolism

## Ketone body biosynthesis, acetyl-CoA => acetoacetate/3-hydroxybutyrate/acetone (module M00088, partly present)
(1) Acetyl-CoA <=> Acetoacetyl-CoA. 2 Acetyl-CoA <=> CoA + Acetoacetyl-CoA (R00238, EC 2.3.1.9). Catalysed by acetyl-CoA C-acetyltransferase: Pfl01_2868, Pfl01_2074, Pfl01_1739, Pfl01_0656.
(2) Acetoacetyl-CoA + Acetyl-CoA => (S)-3-Hydroxy-3-methylglutaryl-CoA. Reaction R01978. No gene is listed for this step.
(3) (S)-3-Hydroxy-3-methylglutaryl-CoA => Acetoacetate + Acetyl-CoA. (S)-3-Hydroxy-3-methylglutaryl-CoA <=> Acetyl-CoA + Acetoacetate (R01360, EC 4.1.3.4). Catalysed by hydroxymethylglutaryl-CoA lyase: Pfl01_3654, Pfl01_1315.
(4) Acetoacetate <=> (R)-3-Hydroxybutanoate. (R)-3-Hydroxybutanoate + NAD+ <=> Acetoacetate + NADH + H+ (R01361, EC 1.1.1.30). Catalysed by 3-hydroxybutyrate dehydrogenase: Pfl01_3079.
(5) From the product of step 3: Acetoacetate => Acetone. Reaction R01366. No gene is listed for this step.

## Further reactions
  4-Aminobutanoate <=> Succinate semialdehyde. 4-Aminobutanoate + 2-Oxoglutarate <=> Succinate semialdehyde + L-Glutamate (R01648, EC 2.6.1.19). Catalysed by 5-aminovalerate/4-aminobutyrate aminotransferase: Pfl01_0188.
  Succinate semialdehyde => Succinate. Succinate semialdehyde + NAD+ + H2O <=> Succinate + NADH + H+ (R00713, EC 1.2.1.16, 1.2.1.24). Catalysed by succinate-semialdehyde dehydrogenase / glutarate-semialdehyde dehydrogenase: Pfl01_2805, Pfl01_0187; succinate-semialdehyde dehydrogenase: Pfl01_3276.
  Succinate semialdehyde => Succinate. Succinate semialdehyde + NADP+ + H2O <=> Succinate + NADPH + H+ (R00714, EC 1.2.1.16, 1.2.1.79). Catalysed by succinate-semialdehyde dehydrogenase / glutarate-semialdehyde dehydrogenase: Pfl01_2805, Pfl01_0187; succinate-semialdehyde dehydrogenase: Pfl01_3276.
  Acetoacetate <=> Acetoacetyl-CoA. Succinyl-CoA + Acetoacetate <=> Succinate + Acetoacetyl-CoA (R00410, EC 2.8.3.5). Catalysed by 3-oxoacid CoA-transferase subunit A: Pfl01_2076; 3-oxoacid CoA-transferase subunit B: Pfl01_2075.
  Acetoacetate => Acetoacetyl-CoA. ATP + Acetoacetate + CoA <=> AMP + Diphosphate + Acetoacetyl-CoA (R01357, EC 6.2.1.16). Catalysed by acetoacetyl-CoA synthetase: acsA (Pfl01_3080).
  Succinate <=> Fumarate. Quinone + Succinate <=> Hydroquinone + Fumarate (R02164, EC 1.3.5.1). Catalysed by succinate dehydrogenase flavoprotein subunit: Pfl01_1612; succinate dehydrogenase iron-sulfur subunit: Pfl01_1613; succinate dehydrogenase cytochrome b subunit: Pfl01_1610; succinate dehydrogenase membrane anchor subunit: Pfl01_1611.
  Pyruvate => (S)-2-Acetolactate. (S)-2-Acetolactate + CO2 <=> 2 Pyruvate (R00226, EC 2.2.1.6). Catalysed by acetolactate synthase I/II/III large subunit: Pfl01_4471, ilvI (Pfl01_4788); acetolactate synthase I/III small subunit: ilvH (Pfl01_4787).
  Butanoyl-CoA => Crotonoyl-CoA. Butanoyl-CoA + FAD <=> FADH2 + Crotonoyl-CoA (R01175, EC 1.3.8.1). Catalysed by butyryl-CoA dehydrogenase: Pfl01_2867.
  Crotonoyl-CoA <=> (S)-3-Hydroxybutanoyl-CoA. (S)-3-Hydroxybutanoyl-CoA <=> Crotonoyl-CoA + H2O (R03026, EC 4.2.1.17). Catalysed by enoyl-CoA hydratase: Pfl01_2866; 3-hydroxyacyl-CoA dehydrogenase / enoyl-CoA hydratase / 3-hydroxybutyryl-CoA epimerase: Pfl01_1740; 3-hydroxyacyl-CoA dehydrogenase / enoyl-CoA hydratase / 3-hydroxybutyryl-CoA epimerase / enoyl-CoA isomerase: fadB (Pfl01_3879).
  (S)-3-Hydroxybutanoyl-CoA <=> Acetoacetyl-CoA. (S)-3-Hydroxybutanoyl-CoA + NAD+ <=> Acetoacetyl-CoA + NADH + H+ (R01975, EC 1.1.1.35). Catalysed by 3-hydroxyacyl-CoA dehydrogenase / enoyl-CoA hydratase / 3-hydroxybutyryl-CoA epimerase: Pfl01_1740; 3-hydroxyacyl-CoA dehydrogenase / enoyl-CoA hydratase / 3-hydroxybutyryl-CoA epimerase / enoyl-CoA isomerase: fadB; 3-hydroxyacyl-CoA dehydrogenase: Pfl01_2754.
  (S)-3-Hydroxybutanoyl-CoA <=> (R)-3-Hydroxybutanoyl-CoA (R03276, EC 5.1.2.3). Catalysed by 3-hydroxyacyl-CoA dehydrogenase / enoyl-CoA hydratase / 3-hydroxybutyryl-CoA epimerase: Pfl01_1740; 3-hydroxyacyl-CoA dehydrogenase / enoyl-CoA hydratase / 3-hydroxybutyryl-CoA epimerase / enoyl-CoA isomerase: fadB.
  (R)-3-Hydroxybutanoyl-CoA <=> Crotonoyl-CoA. (R)-3-Hydroxybutanoyl-CoA <=> Crotonoyl-CoA + H2O (R03027, EC 4.2.1.55). Catalysed by 3-hydroxybutyryl-CoA dehydratase: Pfl01_4044, Pfl01_4356.
  (R)-3-Hydroxybutanoyl-CoA <=> Poly-beta-hydroxybutyrate. n (R)-3-Hydroxybutanoyl-CoA <=> Poly-beta-hydroxybutyrate + n CoA (R04254, EC 2.3.1.304). Catalysed by poly[(R)-3-hydroxyalkanoate] polymerase subunit PhaC: Pfl01_0392, Pfl01_0394.
  2-Hydroxyglutarate <=> 2-Hydroxyglutaryl-CoA. Acetyl-CoA + 2-Hydroxyglutarate <=> Acetate + 2-Hydroxyglutaryl-CoA (R04000, EC 2.8.3.12). Catalysed by glutaconate CoA-transferase, subunit A: Pfl01_1267; glutaconate CoA-transferase, subunit B: Pfl01_1268.
  Succinyl-CoA <=> Succinate. Succinyl-CoA + Acetate <=> Acetyl-CoA + Succinate (R10343, EC 2.8.3.18). Catalysed by succinyl-CoA:acetate CoA-transferase: Pfl01_0111.
